Path2Models BMID000000141614: Fructose and mannose metabolism
Organism: Acetobacter pasteurianus IFO 3283-22
10 reactions and 7 genes.
The model assigns no subsystems; reactions are grouped by the KEGG pathway of their KEGG reaction, so a group may be only a fragment of its pathway. Arrows are two-way because the pipeline did not curate directions.

1. D-fructose-1,6-bisphosphate D-glyceraldehyde-3-phosphate-lyase (glycerone-phosphate-forming) (MNXR2184_i), EC 4.1.2.13
   D-fructofuranose 1,6-bisphosphate(4-) <=> D-glyceraldehyde 3-phosphate + glycerone phosphate  (intracellular)
   Genes: APA22_02600

2. D-glyceraldehyde-3-phosphate aldose-ketose-isomerase (MNXR5115_i), EC 5.3.1.1
   glycerone phosphate <=> D-glyceraldehyde 3-phosphate  (intracellular)
   Genes: APA22_12250

3. D-Fructose 1-phosphate D-glyceraldehyde-3-phosphate-lyase (MNXR2185_i), EC 4.1.2.13
   D-glyceraldehyde + glycerone phosphate <=> D-fructofuranose 1-phosphate(2-)  (intracellular)
   Genes: APA22_02600

4. D-Fructose-1,6-bisphosphate 1-phosphohydrolase (MNXR39683_i), EC 3.1.3.11
   H2O + D-fructofuranose 1,6-bisphosphate(4-) <=> beta-D-fructofuranose 6-phosphate(2-) + phosphate  (intracellular)
   Genes: APA22_21350

5. ATP:D-fructose 6-phosphotransferase (MNXR35952_i), EC 2.7.1.1, 2.7.1.4
   H(+) + ADP + beta-D-fructofuranose 6-phosphate(2-) <=> beta-D-fructofuranose + ATP  (intracellular)
   Genes: APA22_14900

6. D-Mannitol:NAD+ 2-oxidoreductase (MNXR56588_i), EC 1.1.1.11, 1.1.1.67
   H(+) + NADH(2-) + beta-D-fructofuranose <=> D-mannitol + NAD(+)  (intracellular)
   Genes: APA22_10290

7. D-mannose-6-phosphate aldose-ketose-isomerase (MNXR35641_i), EC 5.3.1.8
   beta-D-fructofuranose 6-phosphate(2-) <=> D-mannopyranose 6-phosphate(2-)  (intracellular)
   Genes: APA22_06900

8. D-mannose 6-phosphate 1,6-phosphomutase (MNXR4351_i), EC 5.4.2.8
   alpha-D-mannose 1-phosphate(2-) <=> D-mannopyranose 6-phosphate(2-)  (intracellular)
   Genes: APA22_11180

9. ATP:D-fructose-6-phosphate 1-phosphotransferase (MNXR39694_i), EC 2.7.1.11
   H(+) + D-fructofuranose 1,6-bisphosphate(4-) + ADP <=> ATP + beta-D-fructofuranose 6-phosphate(2-)  (intracellular)
   Genes: APA22_21350

10. diphosphate:D-fructose-6-phosphate 1-phosphotransferase (MNXR39690_i), EC 2.7.1.90
   H(+) + D-fructofuranose 1,6-bisphosphate(4-) + phosphate <=> diphosphate(3-) + beta-D-fructofuranose 6-phosphate(2-)  (intracellular)
   Genes: APA22_21350

Genes: APA22_02600, APA22_12250, APA22_21350, APA22_10290, APA22_14900, APA22_06900, APA22_11180